One subsystem of CAG-269_sp904419495 (ParkinsonLab/Chicken_microbiome), a genome-scale metabolic model of an organism or community that the file does not name: 8 reactions and 6 genes.

1. Phosphoenolpyruvate:UDP-N-acetyl-D-glucosamine 1-carboxyvinyl-transferase, EC 2.5.1.7
   Phosphoenolpyruvate + UDP-N-acetylglucosamine → Phosphate + UDP-N-acetylglucosamine enolpyruvate  (cytosol)
   Genes: k141_895_9023_7773

2. UDP-N-acetylmuramate:NADP+ oxidoreductase, EC 1.3.1.98, 1.1.1.158
   H+ + NADH + UDP-N-acetylglucosamine enolpyruvate → NAD + UDP-MurNAc  (cytosol)
   Genes: k141_856_2562_1666

3. UDP-N-acetylmuramate:L-alanine ligase (ADP-forming), EC 6.3.2.8
   ATP + L-Alanine + UDP-MurNAc → Phosphate + H+ + ADP + UDP-N-acetylmuramoyl-L-alanine  (cytosol)
   Genes: k141_610_1860_508

4. UDP-N-acetylmuramate:NADP+ oxidoreductase, EC 1.3.1.98, 1.1.1.158
   H+ + NADPH + UDP-N-acetylglucosamine enolpyruvate → NADP + UDP-MurNAc  (cytosol)
   Genes: k141_856_2562_1666

5. D-AlanineD-Alanine ligase (ADP-forming), EC 6.3.2.4
   ATP + 2 D-Alanine → Phosphate + H+ + ADP + Ala-Ala  (cytosol)
   Genes: k141_237_3952_4983

6. UDP-N-acetylmuramoyl-L-alanyl-D-glutamyl-L-lysine:alanyl-D-alanine ligase (ADP-forming), EC 6.3.2.10
   ATP + Ala-Ala + UDP-N-acetylmuramoyl-L-alanyl-D-glutamyl-L-lysine → Phosphate + H+ + ADP + UDP-N-acetylmuramoyl-L-alanyl-D-glutamyl-L-lysyl-D-alanyl-D-alanine  (cytosol)
   Genes: k141_237_2613_3902

7. UDP-N-acetylmuramoyl-L-alanyl-D-glutamyl-meso-2,6-diaminoheptanedioate:D-alanyl-D-alanine ligase(ADP-forming), EC 6.3.2.10
   ATP + Ala-Ala + UDP-N-acetylmuramoyl-L-alanyl-D-gamma-glutamyl-meso-2-6-diaminopimelate → Phosphate + H+ + ADP + UDP-N-acetylmuramoyl-L-alanyl-D-glutamyl-6-carboxy-L-lysyl-D-alanyl- D-alanine  (cytosol)
   Genes: k141_237_2613_3902

8. UDP-N-acetylmuramoyl-L-alanyl-D-glutamate:(L)-meso-2,6-diaminoheptanedioate gamma-ligase (ADP-forming), EC 6.3.2.13
   ATP + meso-2,6-Diaminopimelate + UDP-N-acetylmuramoyl-L-alanyl-D-glutamate → Phosphate + H+ + ADP + UDP-N-acetylmuramoyl-L-alanyl-D-gamma-glutamyl-meso-2-6-diaminopimelate  (cytosol)
   Genes: k141_951_19216_17750

Subsystem: UDP-N-acetylmuramoyl-pentapeptide biosynthesis III (meso-diaminopimelate containing)